Growth in Saccharomyces cerevisiae S288C
Subsystem of The Consensus Genome-Scale Metabolic Model of Yeast (hongzhonglu/digital_cell_course), a genome-scale metabolic model of Saccharomyces cerevisiae S288C. It holds 9 reactions.

reaction | equation | compartment | EC | gene rule | PMID
lipid pseudoreaction - merge | lipid backbone + lipid chain -> lipid | cytoplasm | - | - | 18687109
biomass pseudoreaction | 55.3 ATP + 55.3 H2O + lipid + protein + carbohydrate + RNA + DNA + cofactor + ion -> 55.3 ADP + biomass + 55.3 H+ + 55.3 phosphate | cytoplasm | - | - | -
non-growth associated maintenance reaction | ATP + H2O -> ADP + H+ + phosphate | cytoplasm | - | - | -
protein pseudoreaction | 0.527012 Ala-tRNA(Ala) + 0.184592 Arg-tRNA(Arg) + 0.11682 Asn-tRNA(Asn) + 0.341731 Asp-tRNA(Asp) + 0.00758126 Cys-tRNA(Cys) + 0.12107 Gln-tRNA(Gln) + 0.34667 Glu-tRNA(Glu) + 0.333575 Gly-tRNA(Gly) + 0.0761572 His-tRNA(His) + 0.22135 Ile-tRNA(Ile) + 0.340467 Leu-tRNA(Leu) + 0.328751 Lys-tRNA(Lys) + 0.0582379 Met-tRNA(Met) + 0.153808 Phe-tRNA(Phe) + 0.189187 Pro-tRNA(Pro) + 0.212964 Ser-tRNA(Ser) + 0.219857 Thr-tRNA(Thr) + 0.0326224 Trp-tRNA(Trp) + 0.117165 Tyr-tRNA(Tyr) + 0.30394 Val-tRNA(Val) -> 0.527012 tRNA(Ala) + 0.184592 tRNA(Arg) + 0.11682 tRNA(Asn) + 0.341731 tRNA(Asp) + 0.00758126 tRNA(Cys) + 0.12107 tRNA(Gln) + 0.34667 tRNA(Glu) + 0.333575 tRNA(Gly) + 0.0761572 tRNA(His) + 0.22135 tRNA(Ile) + 0.340467 tRNA(Leu) + 0.328751 tRNA(Lys) + 0.0582379 tRNA(Met) + 0.153808 tRNA(Phe) + 0.189187 tRNA(Pro) + 0.212964 tRNA(Ser) + 0.219857 tRNA(Thr) + 0.0326224 tRNA(Trp) + 0.117165 tRNA(Tyr) + 0.30394 tRNA(Val) + protein | cytoplasm | - | - | -
carbohydrate pseudoreaction | 0.748515 (1->3)-beta-D-glucan [cell envelope] + 0.250092 (1->6)-beta-D-glucan [cell envelope] + 0.361415 glycogen [cytoplasm] + 0.71094 mannan [cytoplasm] + 0.138276 trehalose [cytoplasm] -> carbohydrate [cytoplasm] | several | - | - | -
RNA pseudoreaction | 0.0445348 AMP + 0.0432762 CMP + 0.0445348 GMP + 0.0579921 UMP -> RNA | cytoplasm | - | - | -
DNA pseudoreaction | 0.0036 dAMP + 0.0024 dCMP + 0.0024 dGMP + 0.0036 dTMP -> DNA | cytoplasm | - | - | -
cofactor pseudoreaction | 0.00019 CoA + 1e-05 FAD + 0.00265 NAD + 0.00015 NADH + 0.00057 NADP(+) + 0.0027 NADPH + 0.00099 riboflavin + 1.2e-06 TDP + 6.34e-05 THF + 1e-06 heme a -> cofactor | cytoplasm | - | - | -
ion pseudoreaction | 3.04e-05 iron(2+) + 0.00363 potassium + 0.00397 sodium + 0.02 sulphate + 0.00129 chloride + 0.00273 Mn(2+) + 0.000748 Zn(2+) + 0.000217 Ca(2+) + 0.00124254 Mg(2+) + 0.000659 Cu2(+) -> ion | cytoplasm | - | - | -